KBase model GCF_900086555.1: Oxidative Phosphorylation
Organism: Neisseria weaveri
5 reactions and 9 genes.
The model file names no subsystems; reactions are grouped by the subsystem or pathway that their identifiers have in BiGG, VMH, KEGG or MetaCyc, so a group may be only a fragment of its pathway.

1. succinate dehyrdogenase (rxn10126_c0)
   FADH2 + Ubiquinone-8 => FAD + H+ + Ubiquinol-8  (cytosol)
   Genes: (A8Q77_RS04445 and A8Q77_RS04440) or A8Q77_RS04455 or A8Q77_RS04450

2. NAD(P) transhydrogenase (rxn10125_c0), EC 1.6.1.1
   NADH [cytosol] + NADP [cytosol] + 2 H+ [extracellular space] <=> NAD [cytosol] + NADPH [cytosol] + 2 H+ [cytosol]
   Genes: A8Q77_RS02355 and A8Q77_RS02350

3. lactate oxidation (rxn08792_c0), EC 1.1.2.3
   L-Lactate + Ubiquinone-8 => Pyruvate + Ubiquinol-8  (cytosol)
   Genes: A8Q77_RS02695

4. L-Lactate dehydrogenase (menaquinone) (rxn08793_c0), EC 1.1.2.3
   L-Lactate + Menaquinone 8 => Pyruvate + Menaquinol 8  (cytosol)
   Genes: A8Q77_RS02695

5. cytochrome oxidase bd (menaquinol-8: 2 protons) (rxn10806_c0)
   0.5 O2 [cytosol] + 2 H+ [cytosol] + Menaquinol 8 [cytosol] => H2O [cytosol] + 2 H+ [extracellular space] + Menaquinone 8 [cytosol]
   Genes: A8Q77_RS07585 or A8Q77_RS07590 or A8Q77_RS04455

Genes: A8Q77_RS04445, A8Q77_RS04440, A8Q77_RS04455, A8Q77_RS04450, A8Q77_RS02355, A8Q77_RS02350, A8Q77_RS02695, A8Q77_RS07585, A8Q77_RS07590